Psychrobacter_cryohalolentis_S28_bc23_testmultiplegenomes (TheMEMOLab/SalmonMicrobialGenomeAtlas_SMGA): Urea cycle
Organism: Psychrobacter cryohalolentis
6 reactions and 8 genes.

1. N-acetylglutamate synthase, EC 2.3.1.1
   Acetyl-CoA + L-glutamate => N-acetyl-L-glutamate(2-) + CoA + H+  (cytosol)
   Genes: (Psychrobacter_cryohalolentis_S28_bc23__testmultiplegenomes.RAST.CDS.2576 or Psychrobacter_cryohalolentis_S28_bc23__testmultiplegenomes.RAST.CDS.1319) or (Psychrobacter_cryohalolentis_S28_bc23__testmultiplegenomes.RAST.CDS.2210 or Psychrobacter_cryohalolentis_S28_bc23__testmultiplegenomes.RAST.CDS.2097)

2. N-acetyl-g-glutamyl-phosphate reductase, EC 1.2.1.38
   2-acetamido-5-oxopentanoate + NADP+ + phosphate <=> N-acetyl-L-gamma-glutamyl phosphate(3-) + H+ + NADPH  (cytosol)
   Genes: Psychrobacter_cryohalolentis_S28_bc23__testmultiplegenomes.RAST.CDS.1816

3. Arginase, EC 3.5.3.1
   L-arginine + H2O => Ornithine + Urea  (cytosol)
   Genes: Psychrobacter_cryohalolentis_S28_bc23__testmultiplegenomes.RAST.CDS.1945

4. ornithine carbamoyltransferase, EC 2.1.3.3
   Carbamoyl phosphate + Ornithine <=> L-citrulline + H+ + phosphate  (cytosol)
   Genes: Psychrobacter_cryohalolentis_S28_bc23__testmultiplegenomes.RAST.CDS.1581

5. Ornithine Decarboxylase, EC 4.1.1.17
   H+ + Ornithine => CO2 + Putrescine  (cytosol)
   Genes: Psychrobacter_cryohalolentis_S28_bc23__testmultiplegenomes.RAST.CDS.36

6. L-Glutamate 5-Semialdehyde Dehydratase (Spontaneous)
   L-Glutamate 5-semialdehyde => 1-Pyrroline-5-carboxylate + H2O + H+  (cytosol)

Genes: Psychrobacter_cryohalolentis_S28_bc23__testmultiplegenomes.RAST.CDS.2576, Psychrobacter_cryohalolentis_S28_bc23__testmultiplegenomes.RAST.CDS.1319, Psychrobacter_cryohalolentis_S28_bc23__testmultiplegenomes.RAST.CDS.2210, Psychrobacter_cryohalolentis_S28_bc23__testmultiplegenomes.RAST.CDS.2097, Psychrobacter_cryohalolentis_S28_bc23__testmultiplegenomes.RAST.CDS.1816, Psychrobacter_cryohalolentis_S28_bc23__testmultiplegenomes.RAST.CDS.1945, Psychrobacter_cryohalolentis_S28_bc23__testmultiplegenomes.RAST.CDS.1581, Psychrobacter_cryohalolentis_S28_bc23__testmultiplegenomes.RAST.CDS.36